# Cardiolipin Biosynthesis CL(i-13:0/i-16:0/i-18:0/24:0) (SMP0444269)

Organism: Homo sapiens
Category: Metabolite Pathway / Metabolic

## Description
Cardiolipin (CL) is an important component of the inner mitochondrial membrane where it constitutes about 20% of the total lipid composition. It is essential for the optimal function of numerous enzymes that are involved in mitochondrial energy metabolism (Wikipedia). Cardiolipin biosynthesis occurs mainly in the mitochondria, but there also exists an alternative synthesis route for CDP-diacylglycerol that takes place in the endoplasmic reticulum. This second route may supplement this pathway. All membrane-localized enzymes are coloured dark green in the image. First, dihydroxyacetone phosphate (or glycerone phosphate) from glycolysis is used by the cytosolic enzyme glycerol-3-phosphate dehydrogenase [NAD(+)] to synthesize sn-glycerol 3-phosphate. Second, the mitochondrial outer membrane enzyme glycerol-3-phosphate acyltransferase esterifies an acyl-group to the sn-1 position of sn-glycerol 3-phosphate to form 1-acyl-sn-glycerol 3-phosphate (lysophosphatidic acid or LPA). Third, the enzyme 1-acyl-sn-glycerol-3-phosphate acyltransferase converts LPA into phosphatidic acid (PA or 1,2-diacyl-sn-glycerol 3-phosphate) by esterifying an acyl-group to the sn-2 position of the glycerol backbone. PA is then transferred to the inner mitochondrial membrane to continue cardiolipin synthesis. Fourth, magnesium-dependent phosphatidate cytidylyltransferase catalyzes the conversion of PA into CDP-diacylglycerol. Fifth, CDP-diacylglycerol--glycerol-3-phosphate 3-phosphatidyltransferase synthesizes phosphatidylglycerophosphate (PGP). Sixth, phosphatidylglycerophosphatase and protein-tyrosine phosphatase dephosphorylates PGP to form phosphatidylglycerol (PG). Last, cardiolipin synthase catalyzes the synthesis of cardiolipin by transferring a phosphatidyl group from a second CDP-diacylglycerol to PG. It requires a divalent metal cation cofactor.

## References
PMID 16678169, PMID 21173190, PMID 22409430, PMID 16460752, PMID 24549054, PMID 7772607, PMID 14702039, PMID 17974005